Pathway: C5-Branched dibasic acid metabolism - Listeria monocytogenes J0161
KEGG pathway lmj00660
Organism: Listeria monocytogenes J0161 (Prokaryotes > Bacteria > Bacilli > Listeria)
The steps and any description are KEGG's general ones. This genome's genes are matched to them by orthology.
Class: Metabolism > Carbohydrate metabolism

[Isoleucine biosynthesis, pyruvate => 2-oxobutanoate (module M00535, partly present)]
1) Pyruvate => (R)-2-Methylmalate. Reaction R07399. No gene is listed for this step.
2) (R)-2-Methylmalate <=> 2-Methylmaleate. (R)-2-Methylmalate <=> 2-Methylmaleate + H2O (R03896, EC 4.2.1.35). Catalysed by 3-isopropylmalate/(R)-2-methylmalate dehydratase large subunit: LMOG_01245; 3-isopropylmalate/(R)-2-methylmalate dehydratase small subunit: LMOG_01244.
3) 2-Methylmaleate <=> D-erythro-3-Methylmalate. 2-Methylmaleate + H2O <=> D-erythro-3-Methylmalate (R03898, EC 4.2.1.35). Catalysed by 3-isopropylmalate/(R)-2-methylmalate dehydratase large subunit: LMOG_01245; 3-isopropylmalate/(R)-2-methylmalate dehydratase small subunit: LMOG_01244.
4) D-erythro-3-Methylmalate <=> 2-Oxobutanoate. 2-Oxobutanoate + CO2 + NADH + H+ <=> D-erythro-3-Methylmalate + NAD+ (R00994, EC 1.1.1.85). Catalysed by 3-isopropylmalate dehydrogenase: LMOG_01246.

[Further reactions]
* Pyruvate => (S)-2-Acetolactate. (S)-2-Acetolactate + CO2 <=> 2 Pyruvate (R00226, EC 2.2.1.6). Catalysed by acetolactate synthase I/II/III large subunit: LMOG_01227, LMOG_01250; acetolactate synthase I/III small subunit: LMOG_01249.
* (S)-2-Acetolactate => (R)-Acetoin. (S)-2-Acetolactate <=> (R)-Acetoin + CO2 (R02948, EC 4.1.1.5). Catalysed by acetolactate decarboxylase: LMOG_01242.
